One subsystem of Gut microbiome atlas model msp_1525, a genome-scale metabolic model of [Clostridium] hylemonae (metagenomic species pangenome msp_1525): 27 reactions.
The model file names no subsystems; reactions are grouped by the subsystem or pathway that their identifiers have in BiGG, VMH, KEGG or MetaCyc, so a group may be only a fragment of its pathway.

- L-Arginine + H+ -> CO2 + Agmatine in the cytosol. L-Arginine carboxy-lyase (EC 4.1.1.19), no gene assigned.
- H2O + N-Acetylornithine -> Acetate + Ornithine in the cytosol. N2-Acetyl-L-ornithine amidohydrolase (EC 3.5.1.14, 3.5.1.16), no gene assigned.
- 2-Oxoglutarate + Ornithine <-> L-Glutamate + L-Glutamate5-semialdehyde in the cytosol. L-Ornithine:2-oxo-acid aminotransferase (EC 2.6.1.13), no gene assigned.
- ATP + L-Glutamate + H+ <-> ADP + L-Glutamyl 5-phosphate in the cytosol. ATP:L-glutamate 5-phosphotransferase (EC 2.7.2.11), no gene assigned.
- Acetyl-CoA + L-Glutamate -> CoA + H+ + N-Acetyl-L-glutamate in the cytosol. Acetyl-CoA:L-glutamate N-acetyltransferase (EC 2.3.1.1), no gene assigned.
- L-Glutamate + N-Acetylornithine <-> Ornithine + N-Acetyl-L-glutamate in the cytosol. N2-Acetyl-L-ornithine:L-glutamate N-acetyltransferase (EC 2.3.1.35), no gene assigned.
- Ornithine + H+ -> CO2 + Putrescine in the cytosol. L-Ornithine carboxy-lyase (EC 4.1.1.17), no gene assigned.
- 2-Oxoglutarate + Putrescine <-> L-Glutamate + 4-Aminobutanal in the cytosol. putrescine:2-oxoglutarate aminotransferase (EC 2.6.1.29, 2.6.1.82), no gene assigned.
- 2-Oxoglutarate + N-Acetylornithine <-> L-Glutamate + 2-Acetamido-5-oxopentanoate in the cytosol. N2-Acetyl-L-ornithine:2-oxoglutarate aminotransferase (EC 2.6.1.11), no gene assigned.
- NADP + Phosphate + 2-Acetamido-5-oxopentanoate <-> NADPH + n-acetylglutamyl-phosphate in the cytosol. N-Acetyl-L-glutamate-5-semialdehyde:NADP+ 5-oxidoreductase (EC 1.2.1.38), no gene assigned.
- H2O + NADP + 4-Aminobutanal -> NADPH + 2 H+ + GABA in the cytosol. 4-Aminobutyraldehyde:NAD+ oxidoreductase (EC 1.2.1.3), no gene assigned.
- H2O + NAD + 4-Aminobutanal -> NADH + 2 H+ + GABA in the cytosol. 4-aminobutanal:NAD+ 1-oxidoreductase (EC 1.2.1.19, 1.2.1.3), no gene assigned.
- Ornithine -> NH3 + H+ + L-Proline in the cytosol. L-Ornithine ammonia-lyase(cyclizing) (EC 4.3.1.12), no gene assigned.
- NAD + L-Proline <-> NADH + H+ + 1-Pyrroline-5-carboxylate in the cytosol. L-Proline:NAD+ 5-oxidoreductase (EC 1.5.1.2), no gene assigned.
- NADP + L-Proline <-> NADPH + H+ + 1-Pyrroline-5-carboxylate in the cytosol. L-Proline:NADP+ 5-oxidoreductase (EC 1.5.1.2), no gene assigned.
- L-Proline <-> D-Proline in the cytosol. L-Proline racemase (EC 5.1.1.4), no gene assigned.
- H+ + D-Proline + Dihydrolipoate -> 5-Aminopentanoate + Lipoate in the cytosol. 5-Aminopentanoate:lipoate oxidoreductase (cyclizing) (EC 1.4.1.12, 1.21.4.1), no gene assigned.
- Ornithine + Carbamoylphosphate -> Phosphate + 2 H+ + Citrulline in the cytosol. Carbamoyl-phosphate:L-ornithine carbamoyltransferase (EC 2.1.3.3), no gene assigned.
- H2O + 2 H+ + N-Carbamoylputrescine -> CO2 + NH3 + Putrescine in the cytosol. N-Carbamoylputrescine amidohydrolase (EC 3.5.1.53), no gene assigned.
- H2O + Creatinine -> Creatine in the cytosol. Creatinine amidohydrolase (EC 3.5.2.10), no gene assigned.
- H2O + 4-Guanidinobutanamide -> NH3 + 4-Guanidinobutanoate in the cytosol. 4-Guanidinobutanamide amidohydrolase (EC 3.5.1.4), no gene assigned.
- 2 H2O + ATP + N-Methylhydantoin -> ADP + Phosphate + 2 H+ + N-Carbamoylsarcosine in the cytosol. N-Methylimidazolidine-2,4-dione amidohydrolase (ATP-hydrolysing) (EC 3.5.2.14), no gene assigned.
- NAD + trans-4-Hydroxy-L-proline <-> NADH + H+ + 3-Hydroxy-L-1-pyrroline-5-carboxylate in the cytosol. trans-4-Hydroxy-L-proline:NAD+ 5-oxidoreductase (EC 1.5.1.2, 1.5.1.12), no gene assigned.
- NADP + trans-4-Hydroxy-L-proline <-> NADPH + H+ + 3-Hydroxy-L-1-pyrroline-5-carboxylate in the cytosol. trans-4-Hydroxy-L-proline:NADP+ 5-oxidoreductase (EC 1.5.1.2, 1.5.1.12), no gene assigned.
- trans-L-3-Hydroxyproline -> H2O + 1-Pyrroline-2-carboxylate in the cytosol. trans-L-3-Hydroxyproline hydro-lyase (EC 4.2.1.77), no gene assigned.
- H2O + NAD + N4-Acetylaminobutanal -> NADH + 2 H+ + 4-Acetamidobutanoate in the cytosol. N4-Acetylaminobutanal:NAD+ oxidoreductase (EC 1.2.1.3), no gene assigned.
- D-Aspartate + 4-Hydroxy-2-oxoglutarate <-> Oxaloacetate + 4-Hydroxy-L-glutamate in the cytosol. D-Aspartate:2-oxoglutarate aminotransferase (EC 2.6.1.21), no gene assigned.

Subsystem: Arginine and proline metabolism